Butirosin and neomycin biosynthesis in Listeria monocytogenes serotype 4b str. 81-0592
Subsystem of 1196160.3 (emmamglass/PATHGENN), a genome-scale metabolic model of Listeria monocytogenes serotype 4b str. 81-0592. It holds 3 reactions and 5 genes.
The model file names no subsystems; reactions are grouped by the subsystem or pathway that their identifiers have in BiGG, VMH, KEGG or MetaCyc, so a group may be only a fragment of its pathway.
The model names genes by KEGG entries, such as lmf:LMOf2365_2144. These are probably homologs, not this organism's own genes.

- Butirosin B <=> Butirosin A in the cytosol. R08911 (EC 5.1.3.-), encoded by ag:BAE07069.
- NAD + FMNH2 <=> NADH + FMN + H+ in the cytosol. FMNH2:NAD+ oxidoreductase (EC 1.5.1.-, 1.5.1.29, 1.5.1.39), encoded by lmf:LMOf2365_2144.
- NADPH + FMN + H+ <=> NADP + FMNH2 in the cytosol. FMN reductase (EC 1.5.1.-, 1.5.1.29, 1.5.1.38), encoded by lmf:LMOf2365_2144 or lmf:LMOf2365_0957 or lmf:LMOf2365_2321 or lmog:BN389_03190.